One subsystem of AGORA2 Bacteroides fragilis 638R, a genome-scale metabolic model of Bacteroides fragilis 638R, version 2.01: 26 reactions and 15 genes.

- (R)-2,3-Dihydroxy-3-methylbutanoate -> 3-methyl-2-oxobutanoate + Water in the cytosol. dihydroxy-acid dehydratase (2,3-dihydroxy-3-methylbutanoate) (EC 4.2.1.9), encoded by 862962.26.peg.3720. MetaNetX MNXR68691.
- 3-Carboxy-3-hydroxy-4-methylpentanoate + Coenzyme A + proton <-> 3-methyl-2-oxobutanoate + Acetyl-CoA + Water in the cytosol. 3-methyl-2-oxobutanoate synthase (EC 2.3.3.13, 4.1.3.12), encoded by 862962.26.peg.3422. MetaNetX MNXR3135.
- 3-methyl-2-oxobutanoate + Acetyl-CoA + Water -> 3-Carboxy-3-hydroxy-4-methylpentanoate + Coenzyme A + proton in the cytosol. 2-isopropylmalate synthase (EC 4.1.3.12), no gene assigned.
- 2-Isopropylmaleate + Water <-> 3-Carboxy-3-hydroxy-4-methylpentanoate in the cytosol. 2-isopropylmalate hydratase (EC 4.2.1.33), encoded by 862962.26.peg.3421 and 862962.26.peg.3420. MetaNetX MNXR3133.
- 2-Oxoglutarate + L-valine <-> 3-methyl-2-oxobutanoate + L-glutamate in the cytosol. Valine Transaminase (EC 2.6.1.42, 2.6.1.6), encoded by 862962.26.peg.4003. KEGG R01214; MetaNetX MNXR96230.
- 2-Oxoglutarate + L-isoleucine <-> 3-methyl-2-oxopentanoate + L-glutamate in the cytosol. Isoleucine Transaminase (EC 2.6.1.42), encoded by 862962.26.peg.4003. Rhea 24804; KEGG R02199; MetaNetX MNXR96228.
- 3-methyl-2-oxopentanoate + Coenzyme A + Nicotinamide adenine dinucleotide -> 2-methylbutanoyl-CoA(4-) + Carbon dioxide + Nicotinamide adenine dinucleotide - reduced in the cytosol. 2-oxoisovalerate dehydrogenase (acylating; 3-methyl-2-oxopentanoate) (EC 1.2.1.25), no gene assigned. MetaNetX MNXR79602.
- 2-Oxoglutarate + L-leucine <-> 4-methyl-2-oxopentanoate + L-glutamate in the cytosol. Leucine Transaminase (EC 2.6.1.42, 2.6.1.6, 2.6.1.67), encoded by 862962.3.peg.3994. Rhea 18324; KEGG R01090; MetaNetX MNXR96229.
- 4-methyl-2-oxopentanoate + Coenzyme A + Nicotinamide adenine dinucleotide <-> Carbon dioxide + Isovaleryl-CoA + Nicotinamide adenine dinucleotide - reduced in the cytosol. 2-oxoisovalerate dehydrogenase (acylating; 4-methyl-2-oxopentaoate) (EC 1.2.1.25), no gene assigned. MetaNetX MNXR3955.
- Acetyl-CoA + Water + Pyruvate -> (R)-2-Methylmalate + Coenzyme A + proton in the cytosol. citramalate synthase, encoded by 862962.26.peg.3419.
- 3-Carboxy-2-hydroxy-4-methylpentanoate + Nicotinamide adenine dinucleotide <-> 3-Carboxy-4-methyl-2-oxopentanoate + proton + Nicotinamide adenine dinucleotide - reduced in the cytosol. 3-isopropylmalate dehydrogenase (EC 1.1.1.85), encoded by 862962.26.peg.3418. MetaNetX MNXR3132.
- 3-Carboxy-4-methyl-2-oxopentanoate + proton -> 4-methyl-2-oxopentanoate + Carbon dioxide in the cytosol. 2-Oxo-4-methyl-3-carboxypentanoate decarboxylation (EC 1.1.1.85), no gene assigned. MetaNetX MNXR3962.
- 3-Carboxy-2-hydroxy-4-methylpentanoate <-> 2-Isopropylmaleate + Water in the cytosol. 3-isopropylmalate dehydratase (EC 4.2.1.33), encoded by 862962.26.peg.3420 and 862962.26.peg.3421. MetaNetX MNXR3134.
- (R)-2,3-Dihydroxy-3-methylbutanoate + Nicotinamide adenine dinucleotide phosphate <-> (S)-2-Acetolactate + proton + Nicotinamide adenine dinucleotide phosphate - reduced in the cytosol. ketol-acid reductoisomerase (2,3-dihydroxy-3-methylbutanoate) (EC 1.1.1.86), encoded by 862962.26.peg.3715. MetaNetX MNXR69294.
- (S)-2-Acetolactate + Thiamine diphosphate <-> Hydroxy ethyl Thiamin diphosphate + Pyruvate in the cytosol. 2-Acetolactate pyruvate-lyase (carboxylating) (EC 2.2.1.6), encoded by 862962.26.peg.2667 or (862962.26.peg.3718 and 862962.26.peg.3719). MetaNetX MNXR70454.
- 2-Oxobutanoate + Hydroxy ethyl Thiamin diphosphate <-> (S)-2-Aceto-2-hydroxybutanoate + Thiamine diphosphate in the cytosol. (S)-2-Aceto-2-hydroxybutanoate pyruvate-lyase (carboxylating) (EC 2.2.1.6), encoded by 862962.26.peg.2667 or (862962.26.peg.3718 and 862962.26.peg.3719). MetaNetX MNXR79679.
- (S)-2-Aceto-2-hydroxybutanoate <-> (R)-3-Hydroxy-3-methyl-2-oxopentanoate in the cytosol. (S)-2-Aceto-2-hydroxybutanoate isomerase (EC 1.1.1.86, 5.4.99.3), encoded by 862962.26.peg.3715. MetaNetX MNXR76597.
- (R)-2,3-Dihydroxy-3-methylpentanoate + Nicotinamide adenine dinucleotide phosphate <-> (R)-3-Hydroxy-3-methyl-2-oxopentanoate + proton + Nicotinamide adenine dinucleotide phosphate - reduced in the cytosol. (R)-2,3-Dihydroxy-3-methylpentanoate:NADP+ oxidoreductase (EC 1.1.1.86), encoded by 862962.26.peg.3715. MetaNetX MNXR83171.
- (S)-2-Aceto-2-hydroxybutanoate + proton + Nicotinamide adenine dinucleotide phosphate - reduced <-> (R)-2,3-Dihydroxy-3-methylpentanoate + Nicotinamide adenine dinucleotide phosphate in the cytosol. ketol-acid reductoisomerase (2-Acetolactate) (EC 1.1.1.86), encoded by 862962.26.peg.3715.
- (R)-2,3-Dihydroxy-3-methylpentanoate -> 3-methyl-2-oxopentanoate + Water in the cytosol. Dihydroxy-acid dehydratase (2,3-dihydroxy-3-methylpentanoate) (EC 4.2.1.9), encoded by 862962.26.peg.3720. MetaNetX MNXR79704.
- proton + Pyruvate + Thiamine diphosphate -> Carbon dioxide + Hydroxy ethyl Thiamin diphosphate in the cytosol. pyruvatethiamin diphosphate acetaldehydetransferase (EC 2.2.1.6), encoded by 862962.26.peg.2667 or (862962.26.peg.3718 and 862962.26.peg.3719). MetaNetX MNXR73600.
- (S)-2-Acetolactate <-> 2-Oxo-3-hydroxyisovalerate in the cytosol. (S)-2-Acetolactate isomerase (EC 5.4.99.3, 1.1.1.86), encoded by 862962.26.peg.3715. MetaNetX MNXR74397.
- (R)-2,3-Dihydroxy-3-methylbutanoate + Nicotinamide adenine dinucleotide phosphate <-> 2-Oxo-3-hydroxyisovalerate + proton + Nicotinamide adenine dinucleotide phosphate - reduced in the cytosol. ketol-acid reductoisomerase (2,3-dihydroxy-3-methylbutanoate) (EC 1.1.1.86), encoded by 862962.26.peg.3715. MetaNetX MNXR74267.
- 2 Water + 3 L-leucine -> Carbon dioxide + 2 Isocaproate + Isovalerate, 3-Methylbutanoate + 3 Ammonium in the cytosol. Leucine oxidation by gut bacteria, no gene assigned.
- proton + (S)-methylmalonyl-CoA(5-) -> Carbon dioxide + Propanoyl-CoA in the cytosol. Methylmalonyl Coenzyme A Decarboxylase (EC 4.1.1.9), encoded by (862962.26.peg.3259 or 862962.26.peg.1138) or 862962.26.peg.3256. MetaNetX MNXR74464.
- 4 Water + 5 L-valine -> Carbon dioxide + proton + 6 Isobutyrate, 2-Methylpropanoate + 5 Ammonium in the cytosol. Valine oxidation by gut bacteria, no gene assigned.

Subsystem: Valine, leucine, and isoleucine metabolism